Sphingolipid metabolism in Escherichia coli (strain B / BL21-DE3)
Subsystem of Path2Models BMID000000142338, a genome-scale metabolic model of Escherichia coli (strain B / BL21-DE3). It holds 2 reactions and 2 genes.
The model assigns no subsystems; reactions are grouped by the KEGG pathway of their KEGG reaction, so a group may be only a fragment of its pathway. Arrows are two-way because the pipeline did not curate directions.

- H2O + lactosyl-N-acylsphingosine ⇌ D-galactosyl-N-acylsphingosine + D-galactopyranose in the intracellular. Digalactosylceramide galactohydrolase (EC 3.2.1.22), encoded by ECD_03990.
- 2 H(+) + D-galactosyl-N-acylsphingosine + sulfate ⇌ galactosylceramide sulfate + H2O in the intracellular. Sulfatide sulfohydrolase (EC 3.1.6.1, 3.1.6.8), encoded by ECD_03676.